Reactions with no subsystem in an organism or community that the file does not name (part 2 of 2)
Subsystem of model_Cauris2020 (icakin/Candidas), a genome-scale metabolic model of an organism or community that the file does not name. It holds 234 reactions and 254 genes.

- C00014_Ammonia + C01573_Peptide diphthine + C00002_ATP + C00080_H+ ⇌ C02872_Peptide diphthamide + C00020_AMP + C00013_Diphosphate in the cytoplasmic. ATP + Peptide diphthine + Ammonia + H+ <=> AMP + Diphosphate + Peptide diphthamide (EC 6.3.1.14), encoded by XP_025335494.1.
- C00120_Biotin + C00002_ATP + C04763_Apo-[propionyl-CoA:carbon-dioxide ligase (ADP-forming)] ⇌ C04727_[Propionyl-CoA:carbon-dioxide ligase (ADP-forming)] + C00020_AMP + C00013_Diphosphate in the cytoplasmic. ATP + Biotin + Apo-[propionyl-CoA:carbon-dioxide ligase (ADP-forming)] <=> AMP + Diphosphate + [Propionyl-CoA:carbon-dioxide ligase (ADP-forming)] (EC 6.3.4.10), encoded by XP_025334512.1.
- C00120_Biotin + C00002_ATP + C04827_Apo-[3-methylcrotonoyl-CoA:carbon-dioxide ligase (ADP-forming)] ⇌ C04801_[3-Methylcrotonoyl-CoA:carbon-dioxide ligase (ADP-forming)] + C00020_AMP + C00013_Diphosphate in the cytoplasmic. ATP + Biotin + Apo-[3-methylcrotonoyl-CoA:carbon-dioxide ligase (ADP-forming)] <=> AMP + Diphosphate + [3-Methylcrotonoyl-CoA:carbon-dioxide ligase (ADP-forming)] (EC 6.3.4.11), encoded by XP_025334512.1.
- C19967_8-Oxo-dGTP + C00001 ⇌ C19968_8-Oxo-dGMP + C00013_Diphosphate in the cytoplasmic. 8-Oxo-dGTP + H2O <=> 8-Oxo-dGMP + Diphosphate (EC 3.6.1.55), encoded by XP_025334764.1 or XP_025335823.1 or XP_025336044.1 or XP_025337039.1 or XP_025339445.1.
- C00219_Arachidonate + C00002_ATP + C00010_CoA ⇌ C00020_AMP + C02249_Arachidonyl-CoA + C00013_Diphosphate in the cytoplasmic. ATP + Arachidonate + CoA <=> AMP + Diphosphate + Arachidonyl-CoA (EC 6.2.1.15), no gene assigned.
- C00120_Biotin + C04736_Apo-[methylmalonyl-CoA:pyruvate carboxytransferase] + C00002_ATP ⇌ C04682_[Methylmalonyl-CoA:pyruvate carboxytransferase] + C00020_AMP + C00013_Diphosphate in the cytoplasmic. ATP + Biotin + Apo-[methylmalonyl-CoA:pyruvate carboxytransferase] <=> AMP + Diphosphate + [Methylmalonyl-CoA:pyruvate carboxytransferase] (EC 6.3.4.9), encoded by XP_025334512.1.
- C00002_ATP + C00188_L-Threonine + C00080_H+ + C00288_HCO3- ⇌ C20641_L-Threonylcarbamoyladenylate + C00013_Diphosphate + C00001 in the cytoplasmic. L-Threonine + ATP + HCO3- + H+ <=> L-Threonylcarbamoyladenylate + Diphosphate + H2O (EC 2.7.7.87), encoded by XP_025334893.1.
- C05713_Cyanoglycoside + C00001 ⇌ C05712_Cyanohydrin + C00031_D-Glucose in the cytoplasmic. Cyanoglycoside + H2O <=> Cyanohydrin + D-Glucose (EC 3.2.1.21), encoded by XP_025337332.1 or XP_025338174.1 or XP_025339536.1.
- C00131_dATP + C00031_D-Glucose ⇌ C00092_D-Glucose 6-phosphate + C00206_dADP in the cytoplasmic. dATP + D-Glucose <=> dADP + D-Glucose 6-phosphate (EC 2.7.1.1), encoded by XP_025335695.1 or XP_025337058.1 or XP_025337633.1 or XP_025337831.1.
- C00031_D-Glucose + C00081_ITP ⇌ C00104_IDP + C00092_D-Glucose 6-phosphate in the cytoplasmic. ITP + D-Glucose <=> IDP + D-Glucose 6-phosphate (EC 2.7.1.1), encoded by XP_025335695.1 or XP_025337058.1 or XP_025337633.1 or XP_025337831.1.
- C00081_ITP + C00159_D-Mannose ⇌ C00104_IDP + C00275_D-Mannose 6-phosphate in the cytoplasmic. ITP + D-Mannose <=> IDP + D-Mannose 6-phosphate (EC 2.7.1.1), encoded by XP_025335695.1 or XP_025337058.1 or XP_025337633.1 or XP_025337831.1.
- C00329_D-Glucosamine + C00081_ITP ⇌ C00104_IDP + C00352_D-Glucosamine 6-phosphate in the cytoplasmic. ITP + D-Glucosamine <=> IDP + D-Glucosamine 6-phosphate (EC 2.7.1.1), encoded by XP_025335695.1 or XP_025337058.1 or XP_025337633.1 or XP_025337831.1.
- C00794_D-Sorbitol + C00081_ITP ⇌ C00104_IDP + C01096_Sorbitol 6-phosphate in the cytoplasmic. ITP + D-Sorbitol <=> IDP + Sorbitol 6-phosphate (EC 2.7.1.1), encoded by XP_025335695.1 or XP_025337058.1 or XP_025337633.1 or XP_025337831.1.
- C00738_D-Hexose + C00131_dATP ⇌ C00206_dADP + C02965_D-Hexose 6-phosphate in the cytoplasmic. dATP + D-Hexose <=> dADP + D-Hexose 6-phosphate (EC 2.7.1.1), encoded by XP_025335695.1 or XP_025337058.1 or XP_025337633.1 or XP_025337831.1.
- C00111_Glycerone phosphate + C00001 → C00184_Glycerone + C00009_Orthophosphate in the cytoplasmic. Glycerone phosphate + H2O => Glycerone + Orthophosphate (EC 3.1.3.1, 3.1.3.2), encoded by XP_025335801.1 or XP_025336073.1 or XP_025336664.1 or XP_025337151.1 or XP_025337899.1 or XP_025337921.1 or XP_025338194.1.
- C11554_1-Phosphatidyl-1D-myo-inositol 3,4-bisphosphate + C00001 ⇌ C00009_Orthophosphate + C01277_1-Phosphatidyl-1D-myo-inositol 4-phosphate in the cytoplasmic. 1-Phosphatidyl-1D-myo-inositol 3,4-bisphosphate + H2O <=> 1-Phosphatidyl-1D-myo-inositol 4-phosphate + Orthophosphate (EC 3.1.3.64), encoded by XP_025336073.1 or XP_025337151.1 or XP_025337899.1 or XP_025337921.1 or XP_025338194.1.
- C01153_Orthophosphoric monoester + C00001 ⇌ C00069_Alcohol + C00009_Orthophosphate in the cytoplasmic. Orthophosphoric monoester + H2O <=> Alcohol + Orthophosphate (EC 3.1.3.1, 3.1.3.2), encoded by XP_025335801.1 or XP_025336073.1 or XP_025336664.1 or XP_025337151.1 or XP_025337899.1 or XP_025337921.1 or XP_025338194.1.
- C06369_2-Deoxy-D-glucose 6-phosphate + C00001 ⇌ C00009_Orthophosphate + C00586_2-Deoxy-D-glucose in the cytoplasmic. 2-Deoxy-D-glucose 6-phosphate + H2O <=> 2-Deoxy-D-glucose + Orthophosphate (EC 3.1.3.68), encoded by XP_025336073.1 or XP_025337151.1 or XP_025337899.1 or XP_025337921.1 or XP_025338194.1.
- C00024_Acetyl-CoA + C00069_Alcohol ⇌ C01883_Acetic ester + C00010_CoA in the cytoplasmic. Acetyl-CoA + Alcohol <=> CoA + Acetic ester (EC 3.5.1.9), encoded by XP_025336146.1 or XP_025337132.1 or XP_025338712.1 or XP_025338876.1.
- C00040_Acyl-CoA + C00641_1,2-Diacyl-sn-glycerol ⇌ C00010_CoA + C00422_Triacylglycerol in the cytoplasmic. 2,3-Dehydroacyl-CoA + 1,2-Diacyl-sn-glycerol <=> CoA + Triacylglycerol (EC 2.3.1.20), encoded by XP_025335774.1 or XP_025336330.1 or XP_025337043.1 or XP_025337290.1 or XP_025337746.1 or XP_025338848.1 or XP_025338859.1.
- C02593_Tetradecanoyl-CoA + C02038_N-Terminal-glycyl-[protein] ⇌ C00010_CoA + C03881_N-Terminal-N-tetradecanoylglycyl-[protein] in the cytoplasmic. Tetradecanoyl-CoA + N-Terminal-glycyl-[protein] <=> CoA + N-Terminal-N-tetradecanoylglycyl-[protein] (EC 2.3.1.97), encoded by XP_025335774.1 or XP_025336330.1 or XP_025337043.1 or XP_025337290.1 or XP_025337746.1 or XP_025338848.1 or XP_025338859.1 or XP_025339091.1.
- C00024_Acetyl-CoA + C02415_Histone-L-lysine ⇌ C00010_CoA + C01997_Histone N6-acetyl-L-lysine in the cytoplasmic. Acetyl-CoA + Histone-L-lysine <=> CoA + Histone N6-acetyl-L-lysine (EC 2.3.1.48), encoded by XP_025334597.1 or XP_025335774.1 or XP_025336214.1 or XP_025336330.1 or XP_025336973.1 or XP_025337043.1 or XP_025337290.1 or XP_025337380.1 or XP_025337531.1 or XP_025337746.1 or XP_025337806.1 or XP_025338848.1 or XP_025338859.1.
- C00040_Acyl-CoA + C00681_1-Acyl-sn-glycerol 3-phosphate ⇌ C00010_CoA + C00416_Phosphatidate in the cytoplasmic. 2,3-Dehydroacyl-CoA + 1-Acyl-sn-glycerol 3-phosphate <=> CoA + Phosphatidate (EC 2.3.1.51), encoded by XP_025334455.1 or XP_025335774.1 or XP_025336330.1 or XP_025336983.1 or XP_025337043.1 or XP_025337290.1 or XP_025337746.1 or XP_025337931.1 or XP_025338848.1 or XP_025338859.1.
- C00024_Acetyl-CoA + C00469_Ethanol ⇌ C00849_Ethyl acetate + C00010_CoA in the cytoplasmic. Acetyl-CoA + Ethanol <=> CoA + Ethyl acetate (EC 2.3.1.268), encoded by XP_025335774.1 or XP_025336330.1 or XP_025337043.1 or XP_025337290.1 or XP_025337746.1 or XP_025338848.1 or XP_025338859.1.
- C01277_1-Phosphatidyl-1D-myo-inositol 4-phosphate + C00001 ⇌ C01220_1D-myo-Inositol 1,4-bisphosphate + C00641_1,2-Diacyl-sn-glycerol in the cytoplasmic. 1-Phosphatidyl-1D-myo-inositol 4-phosphate + H2O <=> 1D-myo-Inositol 1,4-bisphosphate + 1,2-Diacyl-sn-glycerol (EC 3.1.4.11), encoded by XP_025336073.1 or XP_025336259.1 or XP_025336890.1.
- C00054_Adenosine 3',5'-bisphosphate + C00001 → C00020_AMP + C00009_Orthophosphate in the cytoplasmic. Adenosine 3',5'-bisphosphate + H2O => AMP + Orthophosphate (EC 3.1.3.97, 3.1.3.7), encoded by XP_025338294.1.
- C20190_P1,P6-Bis(5'-adenosyl)hexaphosphate + C00001 ⇌ C20198_Adenosine 5'-pentaphosphate + C00020_AMP in the cytoplasmic. P1,P6-Bis(5'-adenosyl)hexaphosphate + H2O <=> Adenosine 5'-pentaphosphate + AMP (EC 3.6.1.61), encoded by XP_025335823.1 or XP_025336044.1 or XP_025337039.1 or XP_025339445.1.
- 3 C00007_Oxygen + C04530_4,4-Dimethyl-5alpha-cholest-7-en-3beta-ol + 6 C00080_H+ + 6 C00999_Ferrocytochrome b5 ⇌ C04840_3beta-Hydroxy-4beta-methyl-5alpha-cholest-7-ene-4alpha-carboxylate + 6 C00996_Ferricytochrome b5 + 4 C00001 in the cytoplasmic. 4,4-Dimethyl-5alpha-cholest-7-en-3beta-ol + 6 Ferrocytochrome b5 + 3 Oxygen + 6 H+ <=> 3beta-Hydroxy-4beta-methyl-5alpha-cholest-7-ene-4alpha-carboxylate + 6 Ferricytochrome b5 + 4 H2O (EC 1.14.18.9), encoded by XP_025336844.1.
- C01094_D-Fructose 1-phosphate + C00001 → C00009_Orthophosphate + C00095_D-Fructose in the cytoplasmic. D-Fructose 1-phosphate + H2O => D-Fructose + Orthophosphate (EC 3.1.3.68), encoded by XP_025336073.1 or XP_025337151.1 or XP_025337899.1 or XP_025337921.1 or XP_025338194.1.
- C00007_Oxygen + 2 C00080_H+ + C11509_3beta-Hydroxy-4beta-methyl-5alpha-cholest-7-ene-4alpha-carbaldehyde + 2 C00999_Ferrocytochrome b5 ⇌ C04840_3beta-Hydroxy-4beta-methyl-5alpha-cholest-7-ene-4alpha-carboxylate + 2 C00996_Ferricytochrome b5 + C00001 in the cytoplasmic. 3beta-Hydroxy-4beta-methyl-5alpha-cholest-7-ene-4alpha-carbaldehyde + 2 Ferrocytochrome b5 + Oxygen + 2 H+ <=> 3beta-Hydroxy-4beta-methyl-5alpha-cholest-7-ene-4alpha-carboxylate + 2 Ferricytochrome b5 + H2O (EC 1.14.18.9), encoded by XP_025336844.1.
- C01371_Alkane + C00027_Hydrogen peroxide + C01327_Hydrochloric acid ⇌ C01334_RCl + 2 C00001 in the cytoplasmic. Hydrogen peroxide + Alkane + Hydrochloric acid <=> RCl + 2 H2O (EC 1.11.1.10), encoded by XP_025336863.1.
- C03024_[Reduced NADPH---hemoprotein reductase] + C21921_14alpha-Formylsteroid + C00007_Oxygen + 2 C00080_H+ ⇌ C00058_Formate + C21919_Delta14-Steroid + C00001 + C03161_[Oxidized NADPH---hemoprotein reductase] in the cytoplasmic. 14alpha-Formylsteroid + [Reduced NADPH---hemoprotein reductase] + Oxygen <=> Delta14-Steroid + Formate + [Oxidized NADPH---hemoprotein reductase] + H2O (EC 1.14.14.154), encoded by XP_025336625.1.
- C00002_ATP + 2 C00001 → C00020_AMP + 2 C00009_Orthophosphate in the cytoplasmic. ATP + 2 H2O => AMP + 2 Orthophosphate (EC 3.6.1.5), encoded by XP_025334967.1 or XP_025335823.1 or XP_025336044.1 or XP_025336114.1 or XP_025337039.1 or XP_025339445.1.
- C02567_N1-Acetylspermine + C00007_Oxygen + C00001 ⇌ C00315_Spermidine + C00027_Hydrogen peroxide + C18170_3-Acetamidopropanal in the cytoplasmic. N1-Acetylspermine + Oxygen + H2O <=> Spermidine + 3-Acetamidopropanal + Hydrogen peroxide (EC 1.5.3.13, 1.5.3.17), encoded by XP_025337949.1.
- C00007_Oxygen + 2 C01525_R'C(R)SH ⇌ C02318_R'C(R)S-S(R)CR' + C00027_Hydrogen peroxide in the cytoplasmic. Oxygen + 2 R'C(R)SH <=> R'C(R)S-S(R)CR' + Hydrogen peroxide (EC 1.8.3.2), encoded by XP_025336822.1 or XP_025336928.1.
- C00007_Oxygen + C02723_N-Methylputrescine + C00001 ⇌ C10974_4-Methylaminobutanal + C00014_Ammonia + C00027_Hydrogen peroxide in the cytoplasmic. N-Methylputrescine + Oxygen + H2O <=> 4-Methylaminobutanal + Hydrogen peroxide + Ammonia (EC 4.5.1.5), no gene assigned.
- C00014_Ammonia + C00118_D-Glyceraldehyde 3-phosphate + C00117_D-Ribose 5-phosphate → C00009_Orthophosphate + C00018_Pyridoxal phosphate + 4 C00001 in the cytoplasmic. D-Ribose 5-phosphate + D-Glyceraldehyde 3-phosphate + Ammonia => Pyridoxal phosphate + 4 H2O + Orthophosphate (EC 4.3.3.6), encoded by XP_025335624.1 or XP_025335625.1.
- C00007_Oxygen [cytoplasmic] + 4 C00999_Ferrocytochrome b5 [mitochondria] ⇌ 4 C00996_Ferricytochrome b5 [mitochondria] + 2 C00001 [cytoplasmic]. Oxygen + 4 Ferrocytochrome c2 <=> 2 H2O + 4 Ferricytochrome c2, no gene assigned.
- C03899_S-(2-Hydroxyacyl)glutathione + C00001 ⇌ C02929_2-Hydroxy carboxylate + C00051_Glutathione in the cytoplasmic. S-(2-Hydroxyacyl)glutathione + H2O <=> Glutathione + 2-Hydroxy carboxylate, no gene assigned.
- C00051_Glutathione + C16738_Sulfuric monoester ⇌ C00059_Sulfate + C02320_R-S-Glutathione in the cytoplasmic. Sulfuric monoester + Glutathione <=> Sulfate + R-S-Glutathione (EC 2.5.1.18), encoded by XP_025336033.1 or XP_025336296.1 or XP_025336358.1.
- C06244_Acetamide + C00001 → C00014_Ammonia + C00033_Acetate in the cytoplasmic. Acetamide + H2O => Acetate + Ammonia (EC 3.5.1.4), encoded by XP_025335683.1 or XP_025335694.1 or XP_025336146.1 or XP_025337132.1 or XP_025338712.1.
- C02749_S-Alkyl-L-cysteine + C00001 ⇌ C00812_Alkyl thiol + C00014_Ammonia + C00022_Pyruvate in the cytoplasmic. S-Alkyl-L-cysteine + H2O <=> Alkyl thiol + Ammonia + Pyruvate (EC 4.4.1.13), encoded by XP_025338161.1.
- C00133_D-Alanine + C00007_Oxygen + C00001 ⇌ C00014_Ammonia + C00027_Hydrogen peroxide + C00022_Pyruvate in the cytoplasmic. D-Alanine + H2O + Oxygen <=> Pyruvate + Ammonia + Hydrogen peroxide (EC 1.4.3.3, 1.4.3.19), encoded by XP_025335900.1 or XP_025336113.1 or XP_025336898.1.
- C00022_Pyruvate + C00081_ITP → C00104_IDP + C00074_Phosphoenolpyruvate in the cytoplasmic. ITP + Pyruvate => IDP + Phosphoenolpyruvate (EC 2.7.1.40), encoded by XP_025334713.1 or XP_025335695.1.
- C00007_Oxygen + C00612_N1-Acetylspermidine + C00001 ⇌ C00027_Hydrogen peroxide + C18170_3-Acetamidopropanal + C00134_Putrescine in the cytoplasmic. N1-Acetylspermidine + Oxygen + H2O <=> Putrescine + 3-Acetamidopropanal + Hydrogen peroxide (EC 1.5.3.13, 1.5.3.17), encoded by XP_025337949.1.
- C01353_Carbonic acid ⇌ C00011 + C00001 in the cytoplasmic. Carbonic acid <=> CO2 + H2O (EC 4.2.1.1), encoded by XP_025336840.1.
- C04375_4-N-(N-Acetyl-D-glucosaminyl)-protein + C00001 ⇌ C01239_N-Acetyl-beta-D-glucosaminylamine + C02871_Peptide L-aspartate in the cytoplasmic. 4-N-(N-Acetyl-D-glucosaminyl)-protein + H2O <=> N-Acetyl-beta-D-glucosaminylamine + Peptide L-aspartate (EC 3.5.1.52), encoded by XP_025336146.1 or XP_025337132.1 or XP_025338291.1 or XP_025338712.1.
- C00026_2-Oxoglutarate + C00077_L-Ornithine ⇌ C04322_Delta1-Pyrroline-5-carboxylate + C00025_L-Glutamate + C00001 in the cytoplasmic. L-Ornithine + 2-Oxoglutarate <=> Delta1-Pyrroline-5-carboxylate + L-Glutamate + H2O (EC 2.6.1.13), encoded by XP_025334609.1.
- C00450_(S)-2,3,4,5-Tetrahydropyridine-2-carboxylate + C00003_NAD+ + 2 C00001 ⇌ C00956_L-2-Aminoadipate + C00004_NADH + C00080_H+ in the cytoplasmic. (S)-2,3,4,5-Tetrahydropyridine-2-carboxylate + NAD+ + 2 H2O <=> L-2-Aminoadipate + NADH + H+ (EC 1.2.1.31), no gene assigned.
- C00003_NAD+ + C00756_1-Octanol ⇌ C00004_NADH + C00080_H+ + C01545_1-Octanal in the cytoplasmic. 1-Octanol + NAD+ <=> 1-Octanal + NADH + H+ (EC 1.1.1.1, 1.1.1.73), encoded by XP_025334651.1 or XP_025334696.1 or XP_025338347.1 or XP_025338626.1 or XP_025338697.1 or XP_025339066.1 or XP_025339087.1 or XP_025339406.1.
- C01087_(R)-2-Hydroxyglutarate + C00003_NAD+ ⇌ C00026_2-Oxoglutarate + C00004_NADH + C00080_H+ in the cytoplasmic. (R)-2-Hydroxyglutarate + NAD+ <=> 2-Oxoglutarate + NADH + H+ (EC 1.1.1.399), encoded by XP_025336801.1 or XP_025338347.1 or XP_025338697.1 or XP_025339066.1 or XP_025339087.1.
- C00003_NAD+ + C04671_(5Z)-(15S)-11alpha-Hydroxy-9,15-dioxoprostanoate ⇌ C04707_(5Z,13E)-11alpha-Hydroxy-9,15-dioxoprost-13-enoate + C00004_NADH + C00080_H+ in the cytoplasmic. (5Z)-(15S)-11alpha-Hydroxy-9,15-dioxoprostanoate + NAD+ <=> (5Z,13E)-11alpha-Hydroxy-9,15-dioxoprost-13-enoate + NADH + H+ (EC 1.3.1.48), encoded by XP_025335185.1 or XP_025335363.1.
- C00003_NAD+ + C00080_H+ + C15596_n-Alkanal ⇌ C00004_NADH + C15597_Alk-2-enal in the cytoplasmic. n-Alkanal + NAD+ <=> Alk-2-enal + NADH + H+ (EC 1.3.1.74), encoded by XP_025335185.1 or XP_025335363.1.
- C00155_L-Homocysteine + C03172_S-Methyl-L-methionine ⇌ C00080_H+ + 2 C00073_L-Methionine in the cytoplasmic. S-Methyl-L-methionine + L-Homocysteine <=> 2 L-Methionine (EC 2.1.1.10), encoded by XP_025334877.1.
- C04441_Peptide 2-(3-carboxy-3-aminopropyl)-L-histidine + 4 C00019_S-Adenosyl-L-methionine + C00080_H+ ⇌ C21151_Peptide diphthine methyl ester + 4 C00021_S-Adenosyl-L-homocysteine in the cytoplasmic. 4 S-Adenosyl-L-methionine + Peptide 2-(3-carboxy-3-aminopropyl)-L-histidine <=> 4 S-Adenosyl-L-homocysteine + Peptide diphthine methyl ester (EC 2.1.1.314), encoded by XP_025338068.1.
- C00090_Catechol + C00019_S-Adenosyl-L-methionine ⇌ C01502_o-Methoxyphenol + C00021_S-Adenosyl-L-homocysteine in the cytoplasmic. S-Adenosyl-L-methionine + Catechol <=> S-Adenosyl-L-homocysteine + o-Methoxyphenol (EC 2.1.1.6), encoded by XP_025334842.1 or XP_025334970.1 or XP_025336496.1 or XP_025336598.1 or XP_025336610.1 or XP_025336810.1 or XP_025336830.1 or XP_025337276.1 or XP_025338299.1 or XP_025338491.1 or XP_025338566.1 or XP_025338774.1 or XP_025338937.1.
- C00019_S-Adenosyl-L-methionine + C00613_Protein-L-arginine ⇌ C04143_Protein N(omega)-methyl-L-arginine + C00021_S-Adenosyl-L-homocysteine in the cytoplasmic. S-Adenosyl-L-methionine + Protein-L-arginine <=> S-Adenosyl-L-homocysteine + Protein N(omega)-methyl-L-arginine (EC 2.1.1.319, 2.1.1.321, 2.1.1.320), encoded by XP_025338806.1.
- 2 C00019_S-Adenosyl-L-methionine + C00613_Protein-L-arginine ⇌ C21189_Protein N(omega),N(omega)'-dimethyl-L-arginine + 2 C00021_S-Adenosyl-L-homocysteine in the cytoplasmic. 2 S-Adenosyl-L-methionine + Protein-L-arginine <=> 2 S-Adenosyl-L-homocysteine + Protein N(omega),N(omega)'-dimethyl-L-arginine (EC 2.1.1.320), encoded by XP_025334842.1 or XP_025334970.1 or XP_025336496.1 or XP_025336598.1 or XP_025336610.1 or XP_025336810.1 or XP_025336830.1 or XP_025337276.1 or XP_025338299.1 or XP_025338491.1 or XP_025338774.1 or XP_025338937.1.
- C00019_S-Adenosyl-L-methionine + C15571_Catechol ⇌ C15572_Guaiacol + C00021_S-Adenosyl-L-homocysteine in the cytoplasmic. S-Adenosyl-L-methionine + Catechol <=> S-Adenosyl-L-homocysteine + Guaiacol (EC 2.1.1.6), encoded by XP_025334842.1 or XP_025334970.1 or XP_025336496.1 or XP_025336598.1 or XP_025336610.1 or XP_025336810.1 or XP_025336830.1 or XP_025337276.1 or XP_025338299.1 or XP_025338491.1 or XP_025338566.1 or XP_025338774.1 or XP_025338937.1.
- C04143_Protein N(omega)-methyl-L-arginine + C00019_S-Adenosyl-L-methionine ⇌ C21189_Protein N(omega),N(omega)'-dimethyl-L-arginine + C00021_S-Adenosyl-L-homocysteine in the cytoplasmic. S-Adenosyl-L-methionine + Protein N(omega)-methyl-L-arginine <=> S-Adenosyl-L-homocysteine + Protein N(omega),N(omega)'-dimethyl-L-arginine (EC 2.1.1.320), encoded by XP_025334842.1 or XP_025334970.1 or XP_025336496.1 or XP_025336598.1 or XP_025336610.1 or XP_025336810.1 or XP_025336830.1 or XP_025337276.1 or XP_025338299.1 or XP_025338491.1 or XP_025338774.1 or XP_025338937.1.
- C15527_Precorrin 1 + C00019_S-Adenosyl-L-methionine ⇌ C02463_Precorrin 2 + C00021_S-Adenosyl-L-homocysteine in the cytoplasmic. S-Adenosyl-L-methionine + Precorrin 1 <=> S-Adenosyl-L-homocysteine + Precorrin 2 (EC 2.1.1.107), encoded by XP_025334842.1 or XP_025334970.1 or XP_025336496.1 or XP_025336598.1 or XP_025336610.1 or XP_025336810.1 or XP_025336830.1 or XP_025337276.1 or XP_025337598.1 or XP_025338299.1 or XP_025338491.1 or XP_025338774.1 or XP_025338937.1.
- 2 C00019_S-Adenosyl-L-methionine + C00613_Protein-L-arginine ⇌ C21188_Protein N(omega),N(omega)-dimethyl-L-arginine + 2 C00021_S-Adenosyl-L-homocysteine in the cytoplasmic. 2 S-Adenosyl-L-methionine + Protein-L-arginine <=> 2 S-Adenosyl-L-homocysteine + Protein N(omega),N(omega)-dimethyl-L-arginine (EC 2.1.1.319), encoded by XP_025338806.1.
- C01051_Uroporphyrinogen III + C00019_S-Adenosyl-L-methionine ⇌ C15527_Precorrin 1 + C00021_S-Adenosyl-L-homocysteine in the cytoplasmic. S-Adenosyl-L-methionine + Uroporphyrinogen III <=> S-Adenosyl-L-homocysteine + Precorrin 1 (EC 2.1.1.107), encoded by XP_025334842.1 or XP_025334970.1 or XP_025336496.1 or XP_025336598.1 or XP_025336610.1 or XP_025336810.1 or XP_025336830.1 or XP_025337276.1 or XP_025337598.1 or XP_025338299.1 or XP_025338491.1 or XP_025338774.1 or XP_025338937.1.
- C04143_Protein N(omega)-methyl-L-arginine + C00019_S-Adenosyl-L-methionine ⇌ C21188_Protein N(omega),N(omega)-dimethyl-L-arginine + C00021_S-Adenosyl-L-homocysteine in the cytoplasmic. S-Adenosyl-L-methionine + Protein N(omega)-methyl-L-arginine <=> S-Adenosyl-L-homocysteine + Protein N(omega),N(omega)-dimethyl-L-arginine (EC 2.1.1.319), encoded by XP_025338806.1.
- C21022_(4E,8E)-Sphinga-4,8-dienine ceramide + C00019_S-Adenosyl-L-methionine ⇌ C21165_9-Methyl-(4E,8E)-sphinga-4,8-dienine ceramide + C00021_S-Adenosyl-L-homocysteine in the cytoplasmic. S-Adenosyl-L-methionine + (4E,8E)-Sphinga-4,8-dienine ceramide <=> S-Adenosyl-L-homocysteine + 9-Methyl-(4E,8E)-sphinga-4,8-dienine ceramide (EC 2.1.1.317), encoded by XP_025334842.1 or XP_025334970.1 or XP_025336496.1 or XP_025336598.1 or XP_025336610.1 or XP_025336810.1 or XP_025336830.1 or XP_025337276.1 or XP_025338299.1 or XP_025338491.1 or XP_025338758.1 or XP_025338774.1 or XP_025338937.1.
- C00019_S-Adenosyl-L-methionine + C02341_trans-Aconitate ⇌ C11515_(E)-2-(Methoxycarbonylmethyl)butenedioate + C00021_S-Adenosyl-L-homocysteine in the cytoplasmic. S-Adenosyl-L-methionine + trans-Aconitate <=> S-Adenosyl-L-homocysteine + (E)-2-(Methoxycarbonylmethyl)butenedioate (EC 2.1.1.145), encoded by XP_025337604.1 or XP_025338734.1.
- 2 C00019_S-Adenosyl-L-methionine + 4 C00080_H+ + C02469_Uroporphyrin III ⇌ C05778_Sirohydrochlorin + 2 C00021_S-Adenosyl-L-homocysteine in the cytoplasmic. 2 S-Adenosyl-L-methionine + Uroporphyrin III <=> 2 S-Adenosyl-L-homocysteine + Sirohydrochlorin (EC 2.1.1.107), encoded by XP_025334842.1 or XP_025334970.1 or XP_025336496.1 or XP_025336598.1 or XP_025336610.1 or XP_025336810.1 or XP_025336830.1 or XP_025337276.1 or XP_025337598.1 or XP_025338299.1 or XP_025338491.1 or XP_025338774.1 or XP_025338937.1.
- C05545_Protein N6,N6-dimethyl-L-lysine + C00026_2-Oxoglutarate + C00007_Oxygen → C00042_Succinate + C00067_Formaldehyde + C05544_Protein N6-methyl-L-lysine + C00011 in the cytoplasmic. Protein N6,N6-dimethyl-L-lysine + 2-Oxoglutarate + Oxygen => Protein N6-methyl-L-lysine + Succinate + Formaldehyde + CO2 (EC 1.14.11.65, 1.14.11.66, 1.14.11.67, 1.14.11.68, 1.14.11.69, 1.14.11.27), encoded by XP_025334600.1 or XP_025335213.1 or XP_025335740.1 or XP_025336034.1 or XP_025336306.1 or XP_025337487.1 or XP_025337608.1 or XP_025338093.1 or XP_025338094.1 or XP_025339018.1.
- C00966_2-Dehydropantoate ⇌ C00141_3-Methyl-2-oxobutanoic acid + C00067_Formaldehyde in the cytoplasmic. 2-Dehydropantoate <=> Formaldehyde + 3-Methyl-2-oxobutanoic acid (EC 4.1.2.12), no gene assigned.
- C00026_2-Oxoglutarate + C00007_Oxygen + C05544_Protein N6-methyl-L-lysine → C02188_Protein lysine + C00042_Succinate + C00067_Formaldehyde + C00011 in the cytoplasmic. Protein N6-methyl-L-lysine + 2-Oxoglutarate + Oxygen => Protein lysine + Succinate + Formaldehyde + CO2 (EC 1.14.11.65, 1.14.11.67, 1.14.11.27), encoded by XP_025334600.1 or XP_025335213.1 or XP_025335740.1 or XP_025336034.1 or XP_025336306.1 or XP_025337487.1 or XP_025337608.1 or XP_025338093.1 or XP_025338094.1 or XP_025339018.1.
- C00026_2-Oxoglutarate + C20895_(2S,3S)-3-Methylphenylalanine ⇌ C00025_L-Glutamate + C20646_(3S)-2-Oxo-3-phenylbutanoate in the cytoplasmic. (2S,3S)-3-Methylphenylalanine + 2-Oxoglutarate <=> (3S)-2-Oxo-3-phenylbutanoate + L-Glutamate (EC 2.6.1.107, 2.6.1.57), encoded by XP_025338163.1.
- C00002_ATP + C00025_L-Glutamate + C00234_10-Formyltetrahydrofolate → C00008_ADP + C00009_Orthophosphate + C05928_(6R)-10-Formyltetrahydropteroyldiglutamate in the cytoplasmic. ATP + 10-Formyltetrahydrofolate + L-Glutamate => ADP + Orthophosphate + (6R)-10-Formyltetrahydropteroyldiglutamate (EC 6.3.2.17, 6.3.2.12), encoded by XP_025334806.1.
- C05692_Se-Adenosyl-L-selenohomocysteine + C00001 ⇌ C00212_Adenosine + C05698_Selenohomocysteine in the cytoplasmic. Se-Adenosyl-L-selenohomocysteine + H2O <=> Adenosine + Selenohomocysteine (EC 3.3.1.1), no gene assigned.
- C00007_Oxygen + 2 C00999_Ferrocytochrome b5 + 2 C00080_H+ + C00195_N-Acylsphingosine ⇌ 2 C00001 + 2 C00996_Ferricytochrome b5 + C21022_(4E,8E)-Sphinga-4,8-dienine ceramide in the mitochondria. N-Acylsphingosine + 2 Ferrocytochrome b5 + Oxygen + 2 H+ <=> (4E,8E)-Sphinga-4,8-dienine ceramide + 2 Ferricytochrome b5 + 2 H2O (EC 1.14.19.18), encoded by XP_025336892.1 or XP_025339212.1.
- C00001 + C04058_Bis(5'-adenosyl) pentaphosphate ⇌ C03483_Adenosine tetraphosphate + C00020_AMP in the mitochondria. Bis(5'-adenosyl) pentaphosphate + H2O <=> Adenosine tetraphosphate + AMP (EC 3.6.1.60), encoded by XP_025335823.1 or XP_025336044.1 or XP_025337039.1 or XP_025339445.1.
- C00001 + C21858_N-(4-Oxoglutaryl)-L-cysteinylglycine ⇌ C01419_Cys-Gly + C00026_2-Oxoglutarate in the mitochondria. N-(4-Oxoglutaryl)-L-cysteinylglycine + H2O <=> 2-Oxoglutarate + Cys-Gly (EC 3.5.1.128), encoded by XP_025336146.1 or XP_025337132.1 or XP_025338712.1.
- C00001 + C01293_[Pyruvate dehydrogenase (acetyl-transferring)] phosphate ⇌ C01256_[Pyruvate dehydrogenase (acetyl-transferring)] + C00009_Orthophosphate in the mitochondria. [Pyruvate dehydrogenase (acetyl-transferring)] phosphate + H2O <=> [Pyruvate dehydrogenase (acetyl-transferring)] + Orthophosphate (EC 3.1.3.43), encoded by XP_025335577.1 or XP_025336073.1 or XP_025337151.1 or XP_025337899.1 or XP_025337921.1 or XP_025338194.1 or XP_025338438.1.
- C00001 + C11526_5-PP-InsP5 ⇌ C00009_Orthophosphate + C01204_Phytic acid in the mitochondria. 5-PP-InsP5 + H2O <=> Phytic acid + Orthophosphate (EC 3.6.1.52), encoded by XP_025335823.1 or XP_025336044.1 or XP_025337039.1 or XP_025337620.1 or XP_025339445.1.
- C04916_N-(5'-Phospho-D-1'-ribulosylformimino)-5-amino-1-(5''-phospho-D-ribosyl)-4-imidazolecarboxamide + C00014_Ammonia ⇌ C04666_D-erythro-1-(Imidazol-4-yl)glycerol 3-phosphate + C00001 + C04677_1-(5'-Phosphoribosyl)-5-amino-4-imidazolecarboxamide in the mitochondria. N-(5'-Phospho-D-1'-ribulosylformimino)-5-amino-1-(5''-phospho-D-ribosyl)-4-imidazolecarboxamide + Ammonia <=> 1-(5'-Phosphoribosyl)-5-amino-4-imidazolecarboxamide + D-erythro-1-(Imidazol-4-yl)glycerol 3-phosphate + H2O (EC 4.3.2.10), encoded by XP_025337865.1.
- 4 C01000_Ferrocytochrome c2 + C00007_Oxygen ⇌ 2 C00001 + 4 C00997_Ferricytochrome c2 in the mitochondria. Oxygen + 4 Ferrocytochrome c2 <=> 2 H2O + 4 Ferricytochrome c2, no gene assigned.
- C00027_Hydrogen peroxide + 2 C00126_Ferrocytochrome c + 2 C00080_H+ ⇌ 2 C00001 + 2 C00125_Ferricytochrome c in the mitochondria. Hydrogen peroxide + 2 Ferrocytochrome c <=> 2 Ferricytochrome c + 2 H2O (EC 1.11.1.5), no gene assigned.
- C00315_Spermidine + C07281_[eIF5A-precursor]-lysine ⇌ C00986_1,3-Diaminopropane + C07282_[eIF5A-precursor]-deoxyhypusine in the cytoplasmic. [eIF5A-precursor]-lysine + Spermidine <=> [eIF5A-precursor]-deoxyhypusine + 1,3-Diaminopropane (EC 2.5.1.46), encoded by XP_025338507.1.
- C00007_Oxygen + C00525_D-Tryptophan ⇌ C15605_N-Formyl-D-kynurenine in the cytoplasmic. D-Tryptophan + Oxygen <=> N-Formyl-D-kynurenine (EC 1.13.11.52), encoded by XP_025337693.1 or XP_025337759.1.
- C00389_Quercetin + C00007_Oxygen ⇌ C00237 + C04524_2-Protocatechoylphloroglucinolcarboxylate in the cytoplasmic. Quercetin + Oxygen <=> 2-Protocatechoylphloroglucinolcarboxylate + CO (EC 1.13.11.24), encoded by XP_025337605.1 or XP_025337693.1.
- C20482_(6R)-6beta-Hydroxy-1,4,5,6-tetrahydronicotinamide-adenine dinucleotide ⇌ C04856_(6S)-6beta-Hydroxy-1,4,5,6-tetrahydronicotinamide-adenine dinucleotide in the cytoplasmic. (6R)-6beta-Hydroxy-1,4,5,6-tetrahydronicotinamide-adenine dinucleotide <=> (6S)-6beta-Hydroxy-1,4,5,6-tetrahydronicotinamide-adenine dinucleotide (EC 5.1.99.6), no gene assigned.
- C00613_Protein-L-arginine + C00019_S-Adenosyl-L-methionine ⇌ C00021_S-Adenosyl-L-homocysteine + C04143_Protein N(omega)-methyl-L-arginine in the mitochondria. S-Adenosyl-L-methionine + Protein-L-arginine <=> S-Adenosyl-L-homocysteine + Protein N(omega)-methyl-L-arginine (EC 2.1.1.320), encoded by XP_025338806.1.
- C00613_Protein-L-arginine + 2 C00019_S-Adenosyl-L-methionine ⇌ 2 C00021_S-Adenosyl-L-homocysteine + C21189_Protein N(omega),N(omega)'-dimethyl-L-arginine in the mitochondria. 2 S-Adenosyl-L-methionine + Protein-L-arginine <=> 2 S-Adenosyl-L-homocysteine + Protein N(omega),N(omega)'-dimethyl-L-arginine (EC 2.1.1.320), encoded by XP_025334842.1 or XP_025334970.1 or XP_025336496.1 or XP_025336598.1 or XP_025336610.1 or XP_025336810.1 or XP_025336830.1 or XP_025337276.1 or XP_025338299.1 or XP_025338491.1 or XP_025338774.1 or XP_025338937.1.
- C00019_S-Adenosyl-L-methionine + C04143_Protein N(omega)-methyl-L-arginine ⇌ C00021_S-Adenosyl-L-homocysteine + C21189_Protein N(omega),N(omega)'-dimethyl-L-arginine in the mitochondria. S-Adenosyl-L-methionine + Protein N(omega)-methyl-L-arginine <=> S-Adenosyl-L-homocysteine + Protein N(omega),N(omega)'-dimethyl-L-arginine (EC 2.1.1.320), encoded by XP_025334842.1 or XP_025334970.1 or XP_025336496.1 or XP_025336598.1 or XP_025336610.1 or XP_025336810.1 or XP_025336830.1 or XP_025337276.1 or XP_025338299.1 or XP_025338491.1 or XP_025338774.1 or XP_025338937.1.
- C00003_NAD+ + C00579_Dihydrolipoamide ⇌ C00248_Lipoamide + C00080_H+ + C00004_NADH in the mitochondria. Dihydrolipoamide + NAD+ <=> Lipoamide + NADH + H+ (EC 1.8.1.4), encoded by XP_025335031.1.
- C01188_3-Hydroxy-2-methylpropanoate + C00003_NAD+ ⇌ C00349_2-Methyl-3-oxopropanoate + C00080_H+ + C00004_NADH in the mitochondria. 3-Hydroxy-2-methylpropanoate + NAD+ <=> 2-Methyl-3-oxopropanoate + NADH + H+ (EC 1.1.1.31), encoded by XP_025338347.1 or XP_025338697.1 or XP_025339066.1 or XP_025339087.1.
- C00005_NADPH + C00080_H+ + C00900_2-Acetolactate ⇌ C04039_2,3-Dihydroxy-3-methylbutanoate + C00006_NADP+ in the mitochondria. 2-Acetolactate + NADPH + H+ <=> 2,3-Dihydroxy-3-methylbutanoate + NADP+ (EC 1.1.1.86), encoded by XP_025334545.1.
- C04039_2,3-Dihydroxy-3-methylbutanoate → C00001 + C00141_3-Methyl-2-oxobutanoic acid in the mitochondria. 2,3-Dihydroxy-3-methylbutanoate => 3-Methyl-2-oxobutanoic acid + H2O (EC 4.2.1.9), encoded by XP_025335663.1.
- C00652_D-Arabinono-1,4-lactone + C00007_Oxygen ⇌ C06316_Dehydro-D-arabinono-1,4-lactone + C00027_Hydrogen peroxide in the mitochondria. D-Arabinono-1,4-lactone + Oxygen <=> Dehydro-D-arabinono-1,4-lactone + Hydrogen peroxide (EC 1.1.3.37), encoded by XP_025337942.1.
- C02944_3-cis-Dodecenoyl-CoA ⇌ C03221_2-trans-Dodecenoyl-CoA in the cytoplasmic. 3-cis-Dodecenoyl-CoA <=> 2-trans-Dodecenoyl-CoA (EC 5.3.3.8), no gene assigned.
- C05752_Octanoyl-[acp] + C16240_[Lipoyl-carrier protein]-L-lysine ⇌ C00229_Acyl-carrier protein + C16236_[Protein]-N6-(octanoyl)-L-lysine in the mitochondria. Octanoyl-[acp] + [Lipoyl-carrier protein]-L-lysine <=> [Protein]-N6-(octanoyl)-L-lysine + Acyl-carrier protein (EC 2.3.1.181), encoded by XP_025335774.1 or XP_025336330.1 or XP_025337043.1 or XP_025337290.1 or XP_025337746.1 or XP_025338848.1 or XP_025338859.1.
- C03021_Protein asparagine + C04213_Dolichyl diphosphooligosaccharide ⇌ C11572_Glycoprotein with the oligosaccharide chain attached by N-glycosyl linkage to protein L-asparagine + C00621_Dolichyl diphosphate in the cytoplasmic. Dolichyl diphosphooligosaccharide + Protein asparagine <=> Dolichyl diphosphate + Glycoprotein with the oligosaccharide chain attached by N-glycosyl linkage to protein L-asparagine (EC 2.4.99.18), encoded by XP_025335539.1.
- C05382_Sedoheptulose 7-phosphate + C00068_Thiamin diphosphate ⇌ C13378_alpha,beta-Dihydroxyethyl-TPP + C00117_D-Ribose 5-phosphate in the cytoplasmic. Sedoheptulose 7-phosphate + Thiamin diphosphate <=> alpha,beta-Dihydroxyethyl-TPP + D-Ribose 5-phosphate (EC 2.2.1.1), encoded by XP_025334697.1.
- C00068_Thiamin diphosphate + C00231_D-Xylulose 5-phosphate ⇌ C13378_alpha,beta-Dihydroxyethyl-TPP + C00118_D-Glyceraldehyde 3-phosphate in the cytoplasmic. D-Xylulose 5-phosphate + Thiamin diphosphate <=> alpha,beta-Dihydroxyethyl-TPP + D-Glyceraldehyde 3-phosphate (EC 2.2.1.1, 2.2.1.3), encoded by XP_025334697.1.
- C00334_4-Aminobutanoate + C00048_Glyoxylate ⇌ C00232_Succinate semialdehyde + C00037_Glycine in the cytoplasmic. 4-Aminobutanoate + Glyoxylate <=> Succinate semialdehyde + Glycine (EC 2.6.1.96), no gene assigned.
- C00011 + C00900_2-Acetolactate ⇌ 2 C00022_Pyruvate in the mitochondria. 2-Acetolactate + CO2 <=> 2 Pyruvate (EC 2.2.1.6), encoded by XP_025338499.1 or XP_025339501.1.
- C00900_2-Acetolactate + C00068_Thiamin diphosphate ⇌ C05125_2-(alpha-Hydroxyethyl)thiamine diphosphate + C00022_Pyruvate in the mitochondria. 2-Acetolactate + Thiamin diphosphate <=> 2-(alpha-Hydroxyethyl)thiamine diphosphate + Pyruvate (EC 2.2.1.6), encoded by XP_025338499.1 or XP_025339501.1.
- C06010_(S)-2-Acetolactate + C00068_Thiamin diphosphate ⇌ C05125_2-(alpha-Hydroxyethyl)thiamine diphosphate + C00022_Pyruvate in the mitochondria. (S)-2-Acetolactate + Thiamin diphosphate <=> 2-(alpha-Hydroxyethyl)thiamine diphosphate + Pyruvate (EC 2.2.1.6), encoded by XP_025338499.1 or XP_025339501.1.
- C05125_2-(alpha-Hydroxyethyl)thiamine diphosphate + C00109_2-Oxobutanoate ⇌ C06006_(S)-2-Aceto-2-hydroxybutanoate + C00068_Thiamin diphosphate in the mitochondria. 2-Oxobutanoate + 2-(alpha-Hydroxyethyl)thiamine diphosphate <=> (S)-2-Aceto-2-hydroxybutanoate + Thiamin diphosphate (EC 2.2.1.6), encoded by XP_025338499.1 or XP_025339501.1.
- 2 C00138_Reduced ferredoxin + 2 C00003_NAD+ + C21175_Dihydrocaffeoyl-CoA ⇌ 2 C00004_NADH + C00323_Caffeoyl-CoA + 2 C00139_Oxidized ferredoxin in the peroxisome. Dihydrocaffeoyl-CoA + 2 NAD+ + 2 Reduced ferredoxin <=> Caffeoyl-CoA + 2 NADH + 2 Oxidized ferredoxin (EC 1.3.1.108), encoded by XP_025335185.1 or XP_025335363.1.
- C00004_NADH + C00001 ⇌ C21113_NMNH + C00020_AMP in the peroxisome. NADH + H2O <=> AMP + NMNH (EC 3.6.1.22), encoded by XP_025336258.1.
- C01171_alpha-D-Hexose 1-phosphate ⇌ C03735_alpha-D-Hexose 6-phosphate in the cytoplasmic. alpha-D-Hexose 1-phosphate <=> alpha-D-Hexose 6-phosphate (EC 5.4.2.2), encoded by XP_025334659.1 or XP_025337550.1.
- C00040_Acyl-CoA + C00681_1-Acyl-sn-glycerol 3-phosphate ⇌ C00010_CoA + C00416_Phosphatidate in the mitochondria. 2,3-Dehydroacyl-CoA + 1-Acyl-sn-glycerol 3-phosphate <=> CoA + Phosphatidate (EC 2.3.1.51), encoded by XP_025334455.1 or XP_025335774.1 or XP_025336330.1 or XP_025336983.1 or XP_025337043.1 or XP_025337290.1 or XP_025337746.1 or XP_025337931.1 or XP_025338848.1 or XP_025338859.1.
- C02189_[Protein]-L-serine + C03862_Dolichyl phosphate D-mannose ⇌ C02863_3-O-(alpha-D-Mannosyl)-L-serinyl-[protein] + C00110_Dolichyl phosphate in the cytoplasmic. Dolichyl phosphate D-mannose + [Protein]-L-serine <=> Dolichyl phosphate + 3-O-(alpha-D-Mannosyl)-L-serinyl-[protein] (EC 2.4.1.109), encoded by XP_025334770.1 or XP_025336401.1 or XP_025336411.1 or XP_025337661.1 or XP_025338722.1.
- C00043_UDP-N-acetyl-alpha-D-glucosamine + C00110_Dolichyl phosphate ⇌ C04500_N-Acetyl-D-glucosaminyldiphosphodolichol + C00105_UMP in the cytoplasmic. UDP-N-acetyl-alpha-D-glucosamine + Dolichyl phosphate <=> UMP + N-Acetyl-D-glucosaminyldiphosphodolichol (EC 2.7.8.15), encoded by XP_025336014.1 or XP_025339284.1.
- C03862_Dolichyl phosphate D-mannose + C19803_[Protein]-L-threonine ⇌ C20722_3-O-(alpha-D-Mannosyl)-L-threonyl-[protein] + C00110_Dolichyl phosphate in the cytoplasmic. Dolichyl phosphate D-mannose + [Protein]-L-threonine <=> Dolichyl phosphate + 3-O-(alpha-D-Mannosyl)-L-threonyl-[protein] (EC 2.4.1.109), encoded by XP_025334770.1 or XP_025336401.1 or XP_025336411.1 or XP_025337661.1 or XP_025338722.1.
- C20663_L-Histidine-[translation elongation factor 2] + C00019_S-Adenosyl-L-methionine ⇌ C04441_Peptide 2-(3-carboxy-3-aminopropyl)-L-histidine + C00170_5'-Methylthioadenosine in the cytoplasmic. S-Adenosyl-L-methionine + L-Histidine-[translation elongation factor 2] <=> 5'-Methylthioadenosine + Peptide 2-(3-carboxy-3-aminopropyl)-L-histidine (EC 2.5.1.108), encoded by XP_025338905.1.
- C01086_(3R)-3-Hydroxyacyl-CoA ⇌ C00001 + C00658_trans-2,3-Dehydroacyl-CoA in the peroxisome. (3R)-3-Hydroxyacyl-CoA <=> trans-2,3-Dehydroacyl-CoA + H2O (EC 4.2.1.119), encoded by XP_025336561.1 or XP_025338209.1 or XP_025338697.1.
- C20483_(6R)-6beta-Hydroxy-1,4,5,6-tetrahydronicotinamide-adenine dinucleotide phosphate ⇌ C04899_(6S)-6beta-Hydroxy-1,4,5,6-tetrahydronicotinamide-adenine dinucleotide phosphate in the cytoplasmic. (6R)-6beta-Hydroxy-1,4,5,6-tetrahydronicotinamide-adenine dinucleotide phosphate <=> (6S)-6beta-Hydroxy-1,4,5,6-tetrahydronicotinamide-adenine dinucleotide phosphate (EC 4.2.3.142), no gene assigned.
- C05382_Sedoheptulose 7-phosphate + C00002_ATP → C00008_ADP + C00447_Sedoheptulose 1,7-bisphosphate in the cytoplasmic. ATP + Sedoheptulose 7-phosphate => ADP + Sedoheptulose 1,7-bisphosphate (EC 2.7.1.11), encoded by XP_025335695.1 or XP_025336737.1 or XP_025339426.1.